iUTI89_1310 (pascalaldo/bigg_models_data): Cysteine Metabolism
Organism: an organism or community that the file does not name
14 reactions and 23 genes.
The model file names no subsystems; reactions are grouped by the subsystem or pathway that their identifiers have in BiGG, VMH, KEGG or MetaCyc, so a group may be only a fragment of its pathway.

1. alanyl aminopeptidase (cys-gly) (AMPTASECG), EC 3.4.11.1, 3.4.11.2, 3.4.11.23
   Cys-Gly + H2O → L-Cysteine + Glycine  (cytosol)
   Genes: UTI89_C0277 or UTI89_C1004 or UTI89_C4866 or UTI89_C2845

2. Cysteine Desulfhydrase (CYSDS), EC 4.4.1.1, 4.4.1.28, 4.4.1.8
   L-Cysteine + H2O → Hydrogen sulfide + Ammonium + Pyruvate  (cytosol)
   Genes: UTI89_C4261 or UTI89_C3428

3. cysteine synthase (CYSS), EC 2.5.1.47, 2.5.1.65
   O-Acetyl-L-serine + Hydrogen sulfide → Acetate + L-Cysteine + H+  (cytosol)
   Genes: UTI89_C2747 or UTI89_C2754

4. D-cysteine desulfhydrase (CYSDDS), EC 4.4.1.15
   D-Cysteine + H2O → Hydrogen sulfide + Ammonium + Pyruvate  (cytosol)
   Genes: UTI89_C2120

5. L-cysteine sulfinic acid desulfurase (CYSSADS), EC 4.1.1.12, 4.4.1.1
   3-Sulfino-L-alanine + 2 H+ → L-Alanine + sulfur dioxide  (cytosol)
   Genes: UTI89_C3183

6. 3-mercaptopyruvate sulfurtransferase (MCPST), EC 2.8.1.2
   Hydrogen cyanide + Mercaptopyruvate → H+ + Pyruvate + Thiocyanate  (cytosol)
   Genes: UTI89_C2843

7. Sulfate adenyltransferase (SADT2), EC 2.7.7.4
   ATP + GTP + H2O + Sulfate → Adenosine 5'-phosphosulfate + GDP + Phosphate + Diphosphate  (cytosol)
   Genes: UTI89_C3122 and UTI89_C3123

8. adenylyl-sulfate kinase (ADSK), EC 2.7.1.25
   Adenosine 5'-phosphosulfate + ATP → ADP + H+ + 3'-Phosphoadenylyl sulfate  (cytosol)
   Genes: UTI89_C3121

9. phosphoadenylyl-sulfate reductase (thioredoxin) (PAPSR), EC 1.8.4.8
   3'-Phosphoadenylyl sulfate + Reduced thioredoxin → 2 H+ + Adenosine 3',5'-bisphosphate + Sulfite + Oxidized thioredoxin  (cytosol)
   Genes: (UTI89_C3126 and UTI89_C2905) or (UTI89_C3126 and UTI89_C4335)

10. 3',5'-bisphosphate nucleotidase (BPNT), EC 3.1.3.7, 3.1.3.97
   H2O + Adenosine 3',5'-bisphosphate → AMP + Phosphate  (cytosol)
   Genes: UTI89_C4823

11. phosphoadenylyl-sulfate reductase (glutaredoxin) (PAPSR2), EC 1.8.4.8
   glutaredoxin (reduced) + 3'-Phosphoadenylyl sulfate → glutaredoxin (oxidized) + 2 H+ + Adenosine 3',5'-bisphosphate + Sulfite  (cytosol)
   Genes: (UTI89_C3126 and UTI89_C0852) or (UTI89_C3126 and UTI89_C1189) or (UTI89_C3126 and UTI89_C1845) or (UTI89_C3126 and UTI89_C4152)

12. serine O-acetyltransferase (SERAT), EC 2.3.1.30
   Acetyl-CoA + L-Serine ⇌ O-Acetyl-L-serine + CoA  (cytosol)
   Genes: UTI89_C4148

13. O-acetyl-L-serine sulfhydrylase (SLCYSS), EC 2.5.1.47
   O-Acetyl-L-serine + Thiosulfate → Acetate + S-Sulfo-L-cysteine  (cytosol)
   Genes: UTI89_C2754

14. S-sulfo-L-cysteine sulfite lyase (SCYSSL)
   2 Reduced glutathione + S-Sulfo-L-cysteine → L-Cysteine + Oxidized glutathione + H+ + Sulfite  (cytosol)